BiGGr 562_54032: Nitrogen Metabolism
Organism: Escherichia coli (genome 562.54032)
17 reactions and 19 genes.

1. allantoinase (ALLTN), EC 3.5.2.5
   1-(5-hydroxy-2-oxo-2,3-dihydroimidazol-4-yl)urea + H2O => allantoate + hydron  (cytosol)
   Genes: HKJMPFOO_00395

2. Allantoate amidinohydrolase (ALLTAMH2)
   allantoate + H2O + 2 hydron => CO2 + ammonium + (S)-2-ureidoglycine zwitterion  (cytosol)
   Genes: HKJMPFOO_00399

3. ureidoglycine aminohydrolase (UGCIAMH)
   H2O + (S)-2-ureidoglycine zwitterion => ammonium + (-)-ureidoglycolate  (cytosol)
   Genes: HKJMPFOO_00398

4. Ureidoglycolate hydrolase (UGLYCH), EC 3.5.1.116, 3.5.3.19
   H2O + 2 hydron + (-)-ureidoglycolate => CO2 + glyoxylate + 2 ammonium  (cytosol)
   Genes: HKJMPFOO_00389

5. Cyanate aminohydrolase (CYNTAH), EC 4.2.1.104
   cyanate + hydrogencarbonate + 3 hydron => 2 CO2 + ammonium  (cytosol)
   Genes: HKJMPFOO_00230

6. Carbamate kinase (CBMKr), EC 2.7.2.2
   ATP(4-) + CO2 + ammonium <=> ADP(3-) + carbamoyl phosphate(2-) + 2 hydron  (cytosol)
   Genes: HKJMPFOO_00404

7. NADH:flavorubredoxin oxidoreductase (NHFRBO), EC 1.7.1.14
   hydron + NADH(2-) + 2 nitric oxide => H2O + dinitrogen oxide + NAD(1-)  (cytosol)
   Genes: HKJMPFOO_02570 and HKJMPFOO_02569

8. Nitrate reductase (Ubiquinol-8) (__Ecoli_panGEMs__NO3R1bpp)
   nitrate [periplasm] + ubiquinol-8 [cytosol] => H2O [periplasm] + nitrite [periplasm] + ubiquinone-8 [cytosol]
   Genes: HKJMPFOO_02109 and HKJMPFOO_02106 and HKJMPFOO_02108 and (HKJMPFOO_02110 and HKJMPFOO_02107)

9. Nitrite Reductase (Menaquinole-8, periplasm) (__Ecoli_panGEMs__NTRIR4pp)
   2 hydron [periplasm] + 3 menaquinol-8 [cytosol] + nitrite [periplasm] => 2 H2O [periplasm] + 3 menaquinone-8 [cytosol] + ammonium [periplasm]
   Genes: HKJMPFOO_04021 and HKJMPFOO_04022 and HKJMPFOO_04023 and HKJMPFOO_04024

10. Nitrite Reductase (Ubiquinole-8, periplasm) (__Ecoli_panGEMs__NTRIR3pp)
   2 hydron [periplasm] + nitrite [periplasm] + 3 ubiquinol-8 [cytosol] => 2 H2O [periplasm] + ammonium [periplasm] + 3 ubiquinone-8 [cytosol]
   Genes: HKJMPFOO_04021 and HKJMPFOO_04022 and HKJMPFOO_04023 and HKJMPFOO_04024

11. Nitrate reductase (Menaquinol-8) (periplasm) (__Ecoli_panGEMs__NO3R2bpp)
   menaquinol-8 [cytosol] + nitrate [periplasm] => H2O [periplasm] + menaquinone-8 [cytosol] + nitrite [periplasm]
   Genes: (HKJMPFOO_02110 and HKJMPFOO_02107) and HKJMPFOO_02106

12. nitric oxide dioxygenase (NODOy), EC 1.14.12.17
   NADPH(4-) + 2 nitric oxide + 2 dioxygen => hydron + NADP(3-) + 2 nitrate  (cytosol)
   Genes: HKJMPFOO_02445

13. nitric oxide dioxygenase (NODOx), EC 1.14.12.17
   NADH(2-) + 2 nitric oxide + 2 dioxygen => hydron + NAD(1-) + 2 nitrate  (cytosol)
   Genes: HKJMPFOO_02445

14. 4-(2-Aminoethyl)-1,2-benzenediol:oxygen oxidoreductase(deaminating)(flavin-containing) (42A12BOOXpp), EC 1.4.3.21, 1.4.3.4, 1.4.9.2
   dopaminium(1+) + H2O + dioxygen => 3,4-dihydroxyphenylacetaldehyde + hydrogen peroxide + ammonium  (periplasm)
   Genes: HKJMPFOO_01288

15. Tyramine:oxygen oxidoreductase(deaminating)(flavin-containing) (periplasm) (TYROXDApp), EC 1.4.3.21, 1.4.3.22, 1.4.3.4
   H2O + dioxygen + tyraminium => (4-hydroxyphenyl)acetaldehyde + hydrogen peroxide + ammonium  (periplasm)
   Genes: HKJMPFOO_01288

16. Phenethylamine oxidase (PEAMNOpp), EC 1.4.3.21, 1.4.3.22, 1.4.3.4
   H2O + dioxygen + 2-phenylethanaminium => hydrogen peroxide + ammonium + phenylacetaldehyde  (periplasm)
   Genes: HKJMPFOO_01288

17. oxamate transcarbamoylase (OXAMTC), EC 2.1.3.5
   oxalurate + phosphate => carbamoyl phosphate(2-) + oxamate  (cytosol)